KBase model GCF_000023925.1: Lysine biosynthesis
Organism: Kytococcus sedentarius DSM 20547
6 reactions and 2 genes.
The model file names no subsystems; reactions are grouped by the subsystem or pathway that their identifiers have in BiGG, VMH, KEGG or MetaCyc, so a group may be only a fragment of its pathway.

1. rxn03012 (rxn03012_c0), EC 3.5.99.-
   L-2-Amino-6-oxopimelate => H2O + H+ + tetrahydrodipicolinate  (cytosol)

2. meso-2,6-diaminoheptanedioate carboxy-lyase (L-lysine-forming) (rxn00313_c0), EC 4.1.1.20
   H+ + meso-2,6-Diaminopimelate => CO2 + L-Lysine  (cytosol)
   Genes: KSED_RS00370

3. LL-2,6-diaminoheptanedioate:2-oxoglutarate aminotransferase (rxn07441_c0), EC 2.6.1.83
   2-Oxoglutarate + LL-2,6-Diaminopimelate => H2O + L-Glutamate + H+ + tetrahydrodipicolinate  (cytosol)
   Genes: KSED_RS00375

4. UDP-N-acetylmuramoyl-L-alanyl-D-glutamate:(L)-meso-2,6-diaminoheptanedioate gamma-ligase (ADP-forming) (rxn02011_c0), EC 6.3.2.13
   ATP + meso-2,6-Diaminopimelate + UDP-N-acetylmuramoyl-L-alanyl-D-glutamate => ADP + Phosphate + H+ + UDP-N-acetylmuramoyl-L-alanyl-D-gamma-glutamyl-meso-2-6-diaminopimelate  (cytosol)

5. UDP-N-acetylmuramoyl-L-alanyl-D-glutamyl-meso-2,6-diaminoheptanedioate:D-alanyl-D-alanine ligase(ADP-forming) (rxn03164_c0), EC 6.3.2.10, 6.3.2.15
   ATP + Ala-Ala + UDP-N-acetylmuramoyl-L-alanyl-D-gamma-glutamyl-meso-2-6-diaminopimelate => ADP + Phosphate + H+ + UDP-N-acetylmuramoyl-L-alanyl-D-glutamyl-6-carboxy-L-lysyl-D-alanyl- D-alanine  (cytosol)

6. 2,3,4,5-Tetrahydrodipicolinate:NADP+ oxidoreductase (rxn02929_c0), EC 1.3.1.26
   NADPH + H+ + Dihydrodipicolinate => NADP + tetrahydrodipicolinate  (cytosol)